Lysine Biosynthesis DAP Pathway in an organism or community that the file does not name
Subsystem of 2015_07_24_model (marichards/methanococcus), a genome-scale metabolic model of an organism or community that the file does not name. It holds 7 reactions and 6 genes.

1. L-Aspartate-4-semialdehyde hydro-lyase (adding pyruvate and, EC 4.2.1.52
   L-Aspartate4-semialdehyde + Pyruvate => H + 2 H2O + Dihydrodipicolinate  (cytosol)
   Genes: mmp0576

2. 2,3,4,5-Tetrahydrodipicolinate:NADP+ oxidoreductase, EC 1.3.1.26
   H + NADPH + Dihydrodipicolinate => NADP + tetrahydrodipicolinate  (cytosol)
   Genes: mmp0923

3. Acetyl-CoA:L-2,3,4,5-tetrahydrodipicolinate N2-acetyltransferase, EC 2.3.1.89
   Acetyl-CoA + H2O + tetrahydrodipicolinate => CoA + L-2-Acetamido-6-oxopimelate  (cytosol)
   Genes: mmp0350

4. Acetyl-L,L-diaminopimelate aminotransferase, EC 2.6.1.-
   L-Glutamate + L-2-Acetamido-6-oxopimelate => 2-Oxoglutarate + N-acetyl-LL-2_6-diaminopimelate  (cytosol)
   Genes: mmp1072

5. N6-Acetyl-LL-2,6-diaminoheptanedioate amidohydrolase, EC 3.5.1.47
   H2O + N-acetyl-LL-2_6-diaminopimelate => Acetate + LL-2_6-Diaminopimelate  (cytosol)

6. LL-2,6-Diaminoheptanedioate 2-epimerase, EC 5.1.1.7
   LL-2_6-Diaminopimelate <=> meso-2_6-Diaminopimelate  (cytosol)
   Genes: mmp0917

7. meso-2,6-Diaminoheptanedioate carboxy-lyase, EC 4.1.1.20
   H + meso-2_6-Diaminopimelate => CO2 + L-Lysine  (cytosol)
   Genes: mmp1200

Genes: mmp0917, mmp1200, mmp0576, mmp0350, mmp1072, mmp0923